One subsystem of P. vulgatus ATCC 8482 (complicatedZ/CGP), a genome-scale metabolic model of an organism or community that the file does not name: 9 reactions and 11 genes.
The model file names no subsystems; reactions are grouped by the subsystem or pathway that their identifiers have in BiGG, VMH, KEGG or MetaCyc, so a group may be only a fragment of its pathway.

1. (S)-malate:NAD+ oxidoreductase, EC 1.1.1.299, 1.1.1.37
   NAD + L-Malate <-> NADH + Oxaloacetate + H+  (cytosol)
   Genes: AOEDCJNG_00489 or AOEDCJNG_00266

2. acetyl-CoA:oxaloacetate C-acetyltransferase (thioester-hydrolysing), EC 2.3.3.1, 2.3.3.16, 2.3.3.3
   H2O + Acetyl-CoA + Oxaloacetate -> CoA + H+ + Citrate  (cytosol)
   Genes: AOEDCJNG_02032

3. citrate hydro-lyase (cis-aconitate-forming), EC 4.2.1.3, 4.2.1.4
   Citrate <-> H2O + cis-Aconitate  (cytosol)
   Genes: AOEDCJNG_02030

4. isocitrate hydro-lyase (cis-aconitate-forming), EC 4.2.1.3
   Isocitrate <-> H2O + cis-Aconitate  (cytosol)
   Genes: AOEDCJNG_02030

5. (S)-malate hydro-lyase (fumarate-forming), EC 4.2.1.2
   L-Malate <-> H2O + Fumarate  (cytosol)
   Genes: AOEDCJNG_01929

6. Isocitrate:NADP+ oxidoreductase (decarboxylating), EC 1.1.1.42
   NADP + Isocitrate <-> NADPH + H+ + Oxalosuccinate  (cytosol)
   Genes: AOEDCJNG_02031

7. oxalosuccinate carboxy-lyase (2-oxoglutarate-forming), EC 1.1.1.42, 4.1.1.-
   H+ + Oxalosuccinate -> CO2 + 2-Oxoglutarate  (cytosol)
   Genes: AOEDCJNG_02031

8. 2-oxoglutarate:ferredoxin oxidoreductase (decarboxylating), EC 1.2.7.3
   CoA + 2-Oxoglutarate + 2 Oxidizedferredoxin -> CO2 + H+ + Succinyl-CoA + 2 Reducedferredoxin  (cytosol)
   Genes: AOEDCJNG_01015 or AOEDCJNG_01023 or AOEDCJNG_01014 or AOEDCJNG_01022 or AOEDCJNG_01015 or AOEDCJNG_01023

9. Pyruvate:carbon-dioxide ligase (ADP-forming), EC 6.4.1.1
   ATP + Pyruvate + H2CO3 -> ADP + Phosphate + Oxaloacetate + H+  (cytosol)
   Genes: AOEDCJNG_03457

Subsystem: Citrate cycle (TCA cycle)